One subsystem of Serinicoccus-marinus (paromita98/RECONSTRUCTION-OF-GENOME-SCALE-METABOLIC-MODEL), a genome-scale metabolic model of Serinicoccus marinus: 7 reactions and 1 gene.

1. Acetamide amidohydrolase, EC 3.5.1.4
   H2O + Acetamide -> NH3 + Acetate  (cytosol)
   Genes: NZ_CP043808_1_1644312_1645676

2. 2-phenylacetamide amidohydrolase, EC 3.5.1.4
   H2O + H+ + 2-Phenylacetamide -> NH3 + PACT  (cytosol)
   Genes: NZ_CP043808_1_1644312_1645676

3. Indole-3-acetamide amidohydrolase, EC 3.5.1.4
   H2O + Indole-3-acetamide -> NH3 + Indoleacetate  (cytosol)
   Genes: NZ_CP043808_1_1644312_1645676

4. 4-Guanidinobutanamide amidohydrolase, EC 3.5.1.4
   H2O + 4-Guanidinobutanamide -> NH3 + 4-Guanidinobutanoate  (cytosol)
   Genes: NZ_CP043808_1_1644312_1645676

5. AMID5, EC 3.5.1.4
   H2O + Acrylamide -> NH3 + Acrylate  (cytosol)
   Genes: NZ_CP043808_1_1644312_1645676

6. Acylamide aminohydrolase, EC 3.5.1.4
   H2O + Benzamide -> NH3 + Benzoate  (cytosol)
   Genes: NZ_CP043808_1_1644312_1645676

7. Monocarboxylic acid amide amidohydrolase, EC 3.5.1.4
   H2O + Monocarboxylic acid amide -> NH3 + Carboxylic acid  (cytosol)
   Genes: NZ_CP043808_1_1644312_1645676

Subsystem: indole-3-acetate biosynthesis IV (bacteria)